Carbon fixation in photosynthetic organisms in Streptococcus agalactiae CNCTC 10/84
Subsystem of 1427374.3 (emmamglass/PATHGENN), a genome-scale metabolic model of Streptococcus agalactiae CNCTC 10/84. It holds 3 reactions and 6 genes.
The model file names no subsystems; reactions are grouped by the subsystem or pathway that their identifiers have in BiGG, VMH, KEGG or MetaCyc, so a group may be only a fragment of its pathway.
Identifiers like sagn:W903_1789 are KEGG genes, often of other species, which seem to stand in for this genome's matching genes.

1. D-fructose-6-phosphate D-erythrose-4-phosphate-lyase (adding phosphate, acetyl-phosphate-forming), EC 4.1.2.22
   6-O-phosphonato-beta-D-fructofuranose + Phosphate → H2O + Acetylphosphate + D-Erythrose4-phosphate  (cytosol)
   Genes: sagn:W903_1789

2. Sedoheptulose 1,7-Bisphosphate D-Glyceraldehyde-3-Phosphate-Lyase, EC 4.1.2.-, 4.1.2.13
   Glycerone-phosphate + D-Erythrose4-phosphate ⇌ Sedoheptulose 1,7-bisphosphate  (cytosol)
   Genes: sag:SAG0127

3. Transketolase, Putative, EC 2.2.1.1
   D-fructose-6-phosphate + Glyceraldehyde3-phosphate ⇌ D-Xylulose5-phosphate + D-Erythrose4-phosphate  (cytosol)
   Genes: sagn:W903_0262 or apv:Apar_0129 or sagn:W903_0263 or sagn:W903_0334

Genes: sag:SAG0127, sagn:W903_1789, sagn:W903_0262, apv:Apar_0129, sagn:W903_0263, sagn:W903_0334